Sulfur metabolism in Ramlibacter tataouinensis TTB310
Subsystem of KBase model GCF_000215705.1, a genome-scale metabolic model of Ramlibacter tataouinensis TTB310. It holds 3 reactions and 2 genes.
The model file names no subsystems; reactions are grouped by the subsystem or pathway that their identifiers have in BiGG, VMH, KEGG or MetaCyc, so a group may be only a fragment of its pathway.

1. AMP,sulfite:thioredoxin-disulfide oxidoreductase(adenosine-5'-phosphosulfate-forming) (rxn05256_c0), EC 1.8.4.10
   APS + trdrd → AMP + H+ + Sulfite + trdox  (cytosol)
   Genes: RTA_RS11590

2. hydrogen-sulfide:NADP+ oxidoreductase (rxn00623_c0), EC 1.8.1.2, 1.8.2.2
   3 H2O + 3 NADP + H2S ⇌ 3 NADPH + 3 H+ + Sulfite  (cytosol)
   Genes: RTA_RS11580

3. adenosine 3',5'-bisphosphate,sulfite:oxidized-thioredoxin oxidoreductase (3'-phosphoadenosine-5'-phosphosulfate -forming) (rxn05239_c0), EC 1.8.4.8
   3-phosphoadenylylsulfate + trdrd → Adenosine 3-5-bisphosphate + H+ + Sulfite + trdox  (cytosol)
   Genes: RTA_RS11590